Geobacter sulfurreducens KN400 (jmcamza/biotech-strains-gems): genome-scale metabolic model of Geobacter sulfurreducens KN400
File Geobacter sulfurreducens KN400.xml in the GitHub repository jmcamza/biotech-strains-gems.

The model has 1397 reactions, 1061 metabolites and 778 genes. Metabolites by compartment: cytosol 753, periplasm 181, extracellular space 127.
The model file names no subsystems; reactions are grouped by the subsystem or pathway that their identifiers have in BiGG, VMH, KEGG or MetaCyc, so a group may be only a fragment of its pathway.

Subsystems (reactions, genes):
- Transport, Inner Membrane: 132, 62
- Glycerophospholipid metabolism: 132, 19
- Exchange and demand reactions: 129, 0
- Cell Envelope Biosynthesis: 113, 38
- Cofactor and Prosthetic Group Biosynthesis: 109, 98
- Transport, Outer Membrane Porin: 60, 4
- Nucleotide Salvage Pathway: 57, 50
- Lipopolysaccharide Biosynthesis / Recycling: 57, 36
- Alternate Carbon Metabolism: 56, 66
- Membrane Lipid Metabolism: 40, 17
- Inorganic Ion Transport and Metabolism: 33, 30
- Transport: 32, 23
- Murein Recycling: 27, 18
- Transport, extracellular: 24, 12
- Arginine and proline metabolism: 22, 18
- Purine and Pyrimidine Biosynthesis: 22, 22
- Tyrosine, Tryptophan, and Phenylalanine Metabolism: 20, 33
- Transport, Outer Membrane: 19, 2
- Glycolysis / Gluconeogenesis: 18, 30
- Energy Metabolism: 16, 32
- Amino Acid Metabolism: 15, 16
- Valine, leucine, and isoleucine metabolism: 15, 8
- Oxidative Phosphorylation: 15, 31
- Vitamins and Cofactor Biosynthesis: 13, 13
- Methionine Metabolism: 12, 15
- Threonine and Lysine Metabolism: 12, 10
- Citric Acid Cycle: 10, 14
- Histidine metabolism: 10, 12
- Cysteine Metabolism: 9, 16
- Glycine and Serine Metabolism: 9, 6
- Central Metabolism: 9, 13
- Pyruvate metabolism: 8, 10
- Nitrogen metabolism: 8, 13
- Murein Biosynthesis: 8, 6
- Reactions with no subsystem: 7, 5
- Nucleotide Metabolism: 6, 6
- Sulfur metabolism: 6, 4
- Metal Respiration: 6, 4
- Aromatic Compounds Degradation, B Ketoadipate pathway: 5, 1
- Alanine and Aspartate Metabolism: 5, 8
- Folate Metabolism: 5, 5
- Pentose phosphate pathway: 5, 6
- Aromatic Compound degradation: 4, 1
- 4 hydroxyphenylacetate catabolism: 4, 1
- Glutamate metabolism: 4, 8
- Anaplerotic Reactions: 4, 6
- Membrane bioenergetics: 3, 2
- Glycine, serine and threonine metabolism: 3, 9
- Valine, leucine and isoleucine degradation: 3, 5
- Aromatic Acid Breakdown: 2, 1
- Butanoate metabolism: 2, 4
- Thiamine metabolism: 2, 0
- 1 2 Propanediol Catabolism: 2, 0
- Tryptophan metabolism: 2, 4
- Fructose and mannose metabolism: 2, 2
- Phosphate and sulfur: 2, 0
- Glyoxylate and dicarboxylate metabolism: 2, 1
- Methylglyoxal Metabolism: 2, 1
- Tyrosine metabolism: 2, 1
- Biomass and maintenance functions: 2, 3
- TCA cycle: 2, 2
- Gluconeogenesis: 2, 1
- Fatty Acid Metabolism: 2, 0
- Respiration: 2, 2
- Glycine, serine, alanine, and threonine metabolism: 2, 2
- Benzoate degradation: 1, 0
- Aminosugars metabolism: 1, 0
- IMP Biosynthesis: 1, 1
- Glycerolipid metabolism: 1, 1
- Carbohydrates and related molecules: 1, 0
- Pyrimidine metabolism: 1, 1
- Purine metabolism: 1, 0
- Galactose metabolism: 1, 0
- One carbon pool by folate: 1, 1
- Glyoxylate Metabolism: 1, 1
- Calvin cycle/Pentose phosphate pathway: 1, 0
- Glutathione metabolism: 1, 0
- Channel-type facilitator: 1, 5
- Anaplerotic Pathway: 1, 3
- Nitrite metabolism: 1, 1
- Propanoate metabolism: 1, 2
- Nucleotides: 1, 2
- SUCC transport: 1, 1
- FUM transport: 1, 1
- Lipopolysaccharide biosynthesis: 1, 1
- Cofactor and Prosthetic Group Metabolism: 1, 3
- ATP-driven transport: 1, 5
- Aminosugar metabolism: 1, 1
- Aromatic Compounds Degradation, Toluene Pathway: 1, 0

Biomass reaction Biomass reaction: 0.000223 10-Formyltetrahydrofolate [cytosol] + 0.513689 L-Alanine [cytosol] + 0.000223 S-Adenosyl-L-methionine [cytosol] + 0.295792 L-Arginine [cytosol] + 0.241055 L-Asparagine [cytosol] + 0.241055 L-Aspartate [cytosol] + 54.1248 ATP [cytosol] + 0.005205 Calcium [cytosol] + 0.005205 Chloride [cytosol] + 0.000576 Coenzyme A [cytosol] + 0.0001 Co2+ [cytosol] + 0.133508 CTP [cytosol] + 0.000709 Cu2+ [cytosol] + 0.09158 L-Cysteine [cytosol] + 0.026166 DATP [cytosol] + 0.027017 DCTP [cytosol] + 0.027017 DGTP [cytosol] + 0.026166 DTTP [cytosol] + 0.000223 Flavin adenine dinucleotide oxidized [cytosol] + 0.006715 Fe2+ [cytosol] + 0.007808 Fe3+ [cytosol] + 0.26316 L-Glutamine [cytosol] + 0.26316 L-Glutamate [cytosol] + 0.612638 Glycine [cytosol] + 0.215096 GTP [cytosol] + 48.6015 H2O [cytosol] + 0.094738 L-Histidine [cytosol] + 0.290529 L-Isoleucine [cytosol] + 0.195193 Potassium [cytosol] + 0.019456 KDO(2)-lipid IV(A) [periplasm] + 0.450531 L-Leucine [cytosol] + 0.343161 L-Lysine [cytosol] + 0.153686 L-Methionine [cytosol] + 0.008675 Magnesium [cytosol] + 0.000223 5,10-Methylenetetrahydrofolate [cytosol] + 0.000691 Mn2+ [cytosol] + 0.0001 Menaquinol 8 [cytosol] + 0.013894 Two disacharide linked murein units, pentapeptide crosslinked tetrapeptide (A2pm->D-ala) (middle of chain) [periplasm] + 0.001831 Nicotinamide adenine dinucleotide [cytosol] + 0.000447 Nicotinamide adenine dinucleotide phosphate [cytosol] + 0.017868 Phosphatidylethanolamine (dihexadecanoyl, n-C16:0) [cytosol] + 0.045946 Phosphatidylethanolamine (dihexadecanoyl, n-C16:0) [periplasm] + 0.054154 Phosphatidylethanolamine (dihexadec-9enoyl, n-C16:1) [cytosol] + 0.02106 Phosphatidylethanolamine (dihexadec-9enoyl, n-C16:1) [periplasm] + 0.185265 L-Phenylalanine [cytosol] + 0.000223 Protoheme [cytosol] + 0.221055 L-Proline [cytosol] + 0.000223 Pyridoxal 5'-phosphate [cytosol] + 0.000223 Riboflavin [cytosol] + 0.215792 L-Serine [cytosol] + 0.000223 Siroheme [cytosol] + 0.004338 Sulfate [cytosol] + 0.000223 5,6,7,8-Tetrahydrofolate [cytosol] + 0.000223 Thiamine diphosphate [cytosol] + 0.253687 L-Threonine [cytosol] + 0.056843 L-Tryptophan [cytosol] + 0.137896 L-Tyrosine [cytosol] + 0.144104 UTP [cytosol] + 0.423162 L-Valine [cytosol] + 0.000341 Zinc [cytosol] => 53.95 ADP [cytosol] + 53.95 H+ [cytosol] + 53.9457 Phosphate [cytosol] + 0.773903 Diphosphate [cytosol]